Biosynthesis of nucleotide sugars - Grus americana (Whooping crane)
KEGG pathway game01250
Organism: Grus americana (Whooping crane) (Eukaryotes > Animals > Birds > other Neoaves)
Projected from a reference pathway through KEGG orthologs, so not all of it need apply to this organism.
Only part of this genome's gene assignments is listed here.
Class: Pathway map

## CMP-Neu5Ac/Neu5Gc biosynthesis, animals, UDP-GlcNAc => CMP-Neu5Ac => CMP-Neu5Gc (module M00955, complete in this genome)
(1) UDP-N-acetyl-alpha-D-glucosamine => N-Acetyl-D-mannosamine. UDP-N-acetyl-alpha-D-glucosamine + H2O <=> N-Acetyl-D-mannosamine + UDP (R00414, EC 3.2.1.183). Catalysed by bifunctional UDP-N-acetylglucosamine 2-epimerase / N-acetylmannosamine kinase: GNE (129199899).
(2) N-Acetyl-D-mannosamine => N-Acetyl-D-mannosamine 6-phosphate. ATP + N-Acetyl-D-mannosamine <=> ADP + N-Acetyl-D-mannosamine 6-phosphate (R02705, EC 2.7.1.60). Catalysed by bifunctional UDP-N-acetylglucosamine 2-epimerase / N-acetylmannosamine kinase: GNE.
(3) N-Acetyl-D-mannosamine 6-phosphate => N-Acetylneuraminate 9-phosphate. N-Acetylneuraminate 9-phosphate + Orthophosphate <=> N-Acetyl-D-mannosamine 6-phosphate + Phosphoenolpyruvate + H2O (R04435, EC 2.5.1.56, 2.5.1.57). Catalysed by sialic acid synthase: NANS (129199900).
(4) N-Acetylneuraminate 9-phosphate => N-Acetylneuraminate. N-Acetylneuraminate 9-phosphate + H2O <=> N-Acetylneuraminate + Orthophosphate (R01805, EC 3.1.3.29). Catalysed by N-acylneuraminate-9-phosphatase: NANP (129204890).
(5) N-Acetylneuraminate <=> CMP-N-acetylneuraminate. CTP + N-Acetylneuraminate <=> Diphosphate + CMP-N-acetylneuraminate (R01117, EC 2.7.7.43). Catalysed by N-acylneuraminate/3-deoxy-D-glycero-D-galacto-nononate cytidylyltransferase: CMAS (129215036).
(6) CMP-N-acetylneuraminate <=> CMP-N-glycoloylneuraminate. Reaction R01115.

## UDP-GlcNAc biosynthesis, eukaryotes, Fru-6P => UDP-GlcNAc (module M00892, complete in this genome)
(1) D-Fructose 6-phosphate => D-Glucosamine 6-phosphate. L-Glutamine + D-Fructose 6-phosphate <=> L-Glutamate + D-Glucosamine 6-phosphate (R00768, EC 2.6.1.16). Catalysed by glutamine---fructose-6-phosphate transaminase (isomerizing): GFPT1 (129196819), GFPT2 (129212887).
(2) D-Glucosamine 6-phosphate => N-Acetyl-D-glucosamine 6-phosphate. Acetyl-CoA + D-Glucosamine 6-phosphate <=> CoA + N-Acetyl-D-glucosamine 6-phosphate (R02058, EC 2.3.1.4). Catalysed by glucosamine-phosphate N-acetyltransferase: GNPNAT1 (129206674).
(3) N-Acetyl-D-glucosamine 6-phosphate <=> N-Acetyl-alpha-D-glucosamine 1-phosphate (R08193, EC 5.4.2.3). Catalysed by phosphoacetylglucosamine mutase: PGM3 (129205003).
(4) N-Acetyl-alpha-D-glucosamine 1-phosphate => UDP-N-acetyl-alpha-D-glucosamine. UTP + N-Acetyl-alpha-D-glucosamine 1-phosphate <=> Diphosphate + UDP-N-acetyl-alpha-D-glucosamine (R00416, EC 2.7.7.23). Catalysed by UDP-N-acetylglucosamine/UDP-N-acetylgalactosamine diphosphorylase: UAP1 (129209093), UAP1L1 (129215522).

## UDP-Glc biosynthesis, Glc => UDP-Glc (module M00549, complete in this genome)
(1) alpha-D-Glucose => alpha-D-Glucose 6-phosphate. ATP + alpha-D-Glucose <=> ADP + alpha-D-Glucose 6-phosphate (R01786, EC 2.7.1.1, 2.7.1.2). Catalysed by hexokinase: HK2 (129196622), HK1 (129208540), 129208990, HK3 (129212886); glucokinase: GCK (129200927).
(2) alpha-D-Glucose 6-phosphate => D-Glucose 1-phosphate. D-Glucose 1-phosphate <=> alpha-D-Glucose 6-phosphate (R00959, EC 5.4.2.2). Catalysed by phosphoglucomutase: PGM1 (129209524); phosphoglucomutase / phosphopentomutase: PGM2 (129205622).
(3) D-Glucose 1-phosphate => UDP-glucose. UTP + D-Glucose 1-phosphate <=> Diphosphate + UDP-glucose (R00289, EC 2.7.7.9). Catalysed by UTP--glucose-1-phosphate uridylyltransferase: UGP2 (129204259).

## GDP-Man biosynthesis, Man => GDP-Man (module M01015, complete in this genome)
(1) D-Mannose => D-Mannose 6-phosphate. ATP + D-Mannose <=> ADP + D-Mannose 6-phosphate (R01326, EC 2.7.1.1). Catalysed by hexokinase: HK2, HK1, 129208990, HK3.
(2) D-Mannose 6-phosphate <=> D-Mannose 1-phosphate (R01818, EC 5.4.2.8). Catalysed by phosphomannomutase: PMM1 (129202173), PMM2 (129213151).
(3) D-Mannose 1-phosphate => GDP-mannose. GTP + D-Mannose 1-phosphate <=> Diphosphate + GDP-mannose (R00885, EC 2.7.7.13). Catalysed by mannose-1-phosphate guanylyltransferase: GMPPA (129208246).

## GDP-L-Fuc biosynthesis, GDP-Man => GDP-L-Fuc (module M01016, complete in this genome)
(1) GDP-mannose => GDP-4-dehydro-6-deoxy-D-mannose. GDP-mannose <=> GDP-4-dehydro-6-deoxy-D-mannose + H2O (R00888, EC 4.2.1.47). Catalysed by GDPmannose 4,6-dehydratase: GMDS (129202716).
(2) GDP-4-dehydro-6-deoxy-D-mannose => GDP-L-fucose. GDP-L-fucose + NADP+ <=> GDP-4-dehydro-6-deoxy-D-mannose + NADPH + H+ (R05692, EC 1.1.1.271). Catalysed by GDP-L-fucose synthase: GFUS (129203641).

## UDP-Xyl/L-Ara biosynthesis, UDP-Glc => UDP-Xyl => UDP-L-Ala (module M00997, partly present)
(1) UDP-glucose => UDP-glucuronate. UDP-glucose + H2O + 2 NAD+ <=> UDP-glucuronate + 2 NADH + 2 H+ (R00286, EC 1.1.1.22). Catalysed by UDPglucose 6-dehydrogenase: UGDH (129205560).
(2) UDP-glucuronate => UDP-D-xylose. UDP-glucuronate <=> UDP-D-xylose + CO2 (R01384, EC 4.1.1.35). Catalysed by UDP-glucuronate decarboxylase: UXS1 (129213034).
(3) UDP-D-xylose <=> UDP-L-arabinose. Reaction R01473.

## Further reactions
  dTDP-glucose => dTDP-4-oxo-6-deoxy-D-glucose. dTDP-glucose <=> dTDP-4-oxo-6-deoxy-D-glucose + H2O (R06513, EC 4.2.1.46). Catalysed by dTDP-glucose 4,6-dehydratase: TGDS (129197289).
  N-Acetyl-alpha-D-galactosamine 1-phosphate => UDP-N-acetyl-D-galactosamine. UTP + N-Acetyl-alpha-D-galactosamine 1-phosphate <=> Diphosphate + UDP-N-acetyl-D-galactosamine (R10183, EC 2.7.7.83). Catalysed by UDP-N-acetylglucosamine/UDP-N-acetylgalactosamine diphosphorylase: UAP1, UAP1L1.
  D-Mannose 6-phosphate => 3-Deoxy-D-glycero-D-galacto-non-2-ulopyranosonate 9-phosphate. Phosphoenolpyruvate + D-Mannose 6-phosphate + H2O <=> 3-Deoxy-D-glycero-D-galacto-non-2-ulopyranosonate 9-phosphate + Orthophosphate (R11439, EC 2.5.1.132). Catalysed by sialic acid synthase: NANS.
  3-Deoxy-D-glycero-D-galacto-non-2-ulopyranosonate => CMP-3-deoxy-D-glycero-D-galacto-non-2-ulopyranosonate. CTP + 3-Deoxy-D-glycero-D-galacto-non-2-ulopyranosonate <=> Diphosphate + CMP-3-deoxy-D-glycero-D-galacto-non-2-ulopyranosonate (R11441, EC 2.7.7.92). Catalysed by N-acylneuraminate/3-deoxy-D-glycero-D-galacto-nononate cytidylyltransferase: CMAS.
  myo-Inositol => D-Glucuronate. myo-Inositol + Oxygen <=> D-Glucuronate + H2O (R01184, EC 1.13.99.1). Catalysed by inositol oxygenase: MIOX (129213776).
  alpha-D-Galactose => alpha-D-Galactose 1-phosphate. ATP + alpha-D-Galactose <=> ADP + alpha-D-Galactose 1-phosphate (R01092, EC 2.7.1.6). Catalysed by galactokinase: GALK1 (129214599).
  UDP-glucose <=> UDP-alpha-D-galactose (R00291, EC 5.1.3.2). Catalysed by UDP-glucose 4-epimerase: GALE (129195921).
  L-Fucose 1-phosphate => GDP-L-fucose. GTP + L-Fucose 1-phosphate <=> Diphosphate + GDP-L-fucose (R01951, EC 2.7.7.30). Catalysed by fucose-1-phosphate guanylyltransferase: FPGT (129209708).
  alpha-D-Glucose 6-phosphate <=> D-Fructose 6-phosphate (R13199, EC 5.3.1.9). Catalysed by glucose-6-phosphate isomerase: GPI (129212281).
  D-Fructose => D-Fructose 6-phosphate. ATP + D-Fructose <=> ADP + D-Fructose 6-phosphate (R00760, EC 2.7.1.1). Catalysed by hexokinase: HK2, HK1, 129208990, HK3.
  D-Glucosamine => D-Glucosamine 6-phosphate. ATP + D-Glucosamine <=> ADP + D-Glucosamine 6-phosphate (R01961, EC 2.7.1.1). Catalysed by hexokinase: HK2, HK1, 129208990, HK3.
  N-Acetyl-D-galactosamine => N-Acetyl-alpha-D-galactosamine 1-phosphate. N-Acetyl-D-galactosamine + ATP <=> N-Acetyl-alpha-D-galactosamine 1-phosphate + ADP (R08967, EC 2.7.1.157). Catalysed by N-acetylgalactosamine kinase: GALK2 (129210605).

## Modules complete in this genome
  UDP-Glc biosynthesis, Glc => UDP-Glc (M00549)
  UDP-Gal biosynthesis, Gal => UDP-Gal (M00554)
  UDP-GlcNAc biosynthesis, eukaryotes, Fru-6P => UDP-GlcNAc (M00892)
  CMP-Neu5Ac/Neu5Gc biosynthesis, animals, UDP-GlcNAc => CMP-Neu5Ac => CMP-Neu5Gc (M00955)
  GDP-L-Fuc biosynthesis, GDP-Man => GDP-L-Fuc (M01016)
  UDP-GlcNAc biosynthesis, GlcNAc => UDP-GlcNAc (M01003)
  GDP-Man biosynthesis, Man => GDP-Man (M01015)
  GDP-Man biosynthesis, Fru-6P => GDP-Man (M01000)
